De Novo Triacylglycerol Biosynthesis TG(i-20:0/13:0/a-15:0) (SMP0103727, PW104767)

Organism: Mus musculus
Category: Metabolite Pathway / Metabolic
Propagated by homology from SMP0039909

Description
A triglyceride (TG, triacylglycerol, TAG, or triacylglyceride) is an ester derived from glycerol and three fatty acids. Triglycerides are the main constituents of body fat in humans and other animals, as well as vegetable fat. They are also present in the blood to enable the bidirectional transference of adipose fat and blood glucose from the liver, and are a major component of human skin oils (Wikipedia). De novo biosynthesis of triglycerides is also known as the phosphatidic acid pathway, and it is mainly associated with the liver and adipose tissue. All membrane-localized enzymes are coloured dark green in the image. First, dihydroxyacetone phosphate (or glycerone phosphate) from glycolysis is used by the cytosolic enzyme glycerol-3-phosphate dehydrogenase [NAD(+)] to synthesize sn-glycerol 3-phosphate. Second, the mitochondrial outer membrane enzyme glycerol-3-phosphate acyltransferase esterifies an acyl-group to the sn-1 position of sn-glycerol 3-phosphate to form 1-acyl-sn-glycerol 3-phosphate (lysophosphatidic acid or LPA). The next three steps are localized to the endoplasmic reticulum membrane. The enzyme 1-acyl-sn-glycerol-3-phosphate acyltransferase converts LPA into phosphatidic acid (1,2-diacyl-sn-glycerol 3-phosphate) by esterifying an acyl-group to the sn-2 position of the glycerol backbone. Next, magnesium-dependent phosphatidate phosphatase catalyzes the conversion of phosphatidic acid into diacylglycerol. Last, the enzyme diacylglycerol O-acyltransferase synthesizes triacylglycerol from diacylglycerol and a fatty acyl-CoA.

Proteins
Diacylglycerol O-acyltransferase 1 (Dgat1, Q9Z2A7); Glycerol-3-phosphate acyltransferase 1, mitochondrial (Gpam, Q61586); Phosphatidate phosphatase LPIN1 (Lpin1, Q91ZP3); 1-acyl-sn-glycerol-3-phosphate acyltransferase beta (Agpat2, Q8K3K7); Glycerol-3-phosphate dehydrogenase [NAD(+)], cytoplasmic (Gpd1, P13707)

Metabolites
Anteisopentadecanoyl-CoA; Coenzyme A; DG(i-20:0/13:0/0:0); Dihydroxyacetone phosphate; Glycerol 3-phosphate; Hydrogen Ion; Isoeicosanoyl-CoA; LPA(i-20:0/0:0); NAD; NADH; PA(i-20:0/13:0); Phosphate; TG(i-20:0/13:0/a-15:0); Tridecanoyl-CoA; Water

Steps
1. NADH + Dihydroxyacetone phosphate + Hydrogen Ion => NAD + Glycerol 3-phosphate; catalyst: Glycerol-3-phosphate dehydrogenase [NAD(+)], cytoplasmic (Gpd1)
2. Isoeicosanoyl-CoA + Glycerol 3-phosphate => Coenzyme A + LPA(i-20:0/0:0); catalyst: Glycerol-3-phosphate acyltransferase 1, mitochondrial (Gpam)
3. Transport: LPA(i-20:0/0:0) [Mitochondrial Outer Membrane] => LPA(i-20:0/0:0) [Endoplasmic Reticulum Membrane]
4. LPA(i-20:0/0:0) + Tridecanoyl-CoA => Coenzyme A + PA(i-20:0/13:0); catalyst: 1-acyl-sn-glycerol-3-phosphate acyltransferase beta (Agpat2)
5. Water + PA(i-20:0/13:0) => DG(i-20:0/13:0/0:0) + Phosphate; catalyst: Phosphatidate phosphatase LPIN1 (Lpin1)
6. Anteisopentadecanoyl-CoA + DG(i-20:0/13:0/0:0) => Coenzyme A + TG(i-20:0/13:0/a-15:0); catalyst: Diacylglycerol O-acyltransferase 1 (Dgat1)

Linked pathways
Glycolysis via Dihydroxyacetone phosphate

References
PMID 8944226, PMID 3027100, PMID 3755721, PMID 3015943, PMID 11792863, PMID 11138012, PMID 16141072